Microbial metabolism in diverse environments - Nocardioides bizhenqiangii (part 1 of 2)
KEGG pathway nbi01120
Organism: Nocardioides bizhenqiangii (Prokaryotes > Bacteria > Actinomycetota > Nocardioides)
Projected from a reference pathway through KEGG orthologs, so not all of it need apply to this organism.
Only part of this genome's gene assignments is listed here.
Class: Pathway map

[Pentose phosphate pathway (Pentose phosphate cycle) (module M00004, complete in this genome)]
(1) beta-D-Glucose 6-phosphate <=> D-Glucono-1,5-lactone 6-phosphate. beta-D-Glucose 6-phosphate + NADP+ <=> D-Glucono-1,5-lactone 6-phosphate + NADPH + H+ (R02736, EC 1.1.1.363, 1.1.1.49). Catalysed by glucose-6-phosphate 1-dehydrogenase: zwf (SHK19_07105), zwf (SHK19_17385), zwf (SHK19_20730). Alternatively: beta-D-Glucose 6-phosphate + NAD+ <=> D-Glucono-1,5-lactone 6-phosphate + NADH + H+ (R10907, EC 1.1.1.363). Catalysed by glucose-6-phosphate 1-dehydrogenase: zwf.
(2) D-Glucono-1,5-lactone 6-phosphate <=> 6-Phospho-D-gluconate. D-Glucono-1,5-lactone 6-phosphate + H2O <=> 6-Phospho-D-gluconate (R02035, EC 3.1.1.31). Catalysed by 6-phosphogluconolactonase: pgl (SHK19_12015).
(3) 6-Phospho-D-gluconate <=> D-Ribulose 5-phosphate. 6-Phospho-D-gluconate + NADP+ <=> D-Ribulose 5-phosphate + CO2 + NADPH + H+ (R01528, EC 1.1.1.44). Catalysed by 6-phosphogluconate dehydrogenase: gnd (SHK19_00015). Alternatively: 6-Phospho-D-gluconate + NAD+ <=> D-Ribulose 5-phosphate + CO2 + NADH + H+ (R10221, EC 1.1.1.343). Catalysed by 6-phosphogluconate dehydrogenase: gnd.
(4) D-Ribulose 5-phosphate <=> D-Xylulose 5-phosphate (R01529, EC 5.1.3.1). Catalysed by ribulose-phosphate 3-epimerase: rpe (SHK19_10575).
(5) From the product of step 3: D-Ribulose 5-phosphate <=> D-Ribose 5-phosphate. D-Ribose 5-phosphate <=> D-Ribulose 5-phosphate (R01056, EC 5.3.1.6). Catalysed by ribose 5-phosphate isomerase B: SHK19_16575.
(6) D-Ribose 5-phosphate + D-Xylulose 5-phosphate <=> Sedoheptulose 7-phosphate + D-Glyceraldehyde 3-phosphate. Sedoheptulose 7-phosphate + D-Glyceraldehyde 3-phosphate <=> D-Ribose 5-phosphate + D-Xylulose 5-phosphate (R01641, EC 2.2.1.1). Catalysed by transketolase: tkt (SHK19_12000).
(7) Sedoheptulose 7-phosphate + D-Glyceraldehyde 3-phosphate <=> D-Erythrose 4-phosphate + D-Fructose 6-phosphate (R08575, EC 2.2.1.2). Catalysed by transaldolase: tal (SHK19_02610), tal (SHK19_12005).
(8) D-Erythrose 4-phosphate + D-Xylulose 5-phosphate <=> D-Fructose 6-phosphate + D-Glyceraldehyde 3-phosphate. D-Fructose 6-phosphate + D-Glyceraldehyde 3-phosphate <=> D-Erythrose 4-phosphate + D-Xylulose 5-phosphate (R01067, EC 2.2.1.1). Catalysed by transketolase: tkt.
(9) D-Fructose 6-phosphate <=> alpha-D-Glucose 6-phosphate. alpha-D-Glucose 6-phosphate <=> D-Fructose 6-phosphate (R13199, EC 5.3.1.9). Catalysed by glucose-6-phosphate isomerase: pgi (SHK19_12010).
(10) alpha-D-Glucose 6-phosphate <=> beta-D-Glucose 6-phosphate (R02739, EC 5.3.1.9). Catalysed by glucose-6-phosphate isomerase: pgi.

[Entner-Doudoroff pathway, glucose-6P => glyceraldehyde-3P + pyruvate (module M00008, complete in this genome)]
(1) beta-D-Glucose 6-phosphate <=> D-Glucono-1,5-lactone 6-phosphate. Reaction R02736 (zwf), as in step 1 of module M00004.
(2) D-Glucono-1,5-lactone 6-phosphate <=> 6-Phospho-D-gluconate. Reaction R02035 (pgl), as in step 2 of module M00004.
(3) 6-Phospho-D-gluconate <=> 2-Dehydro-3-deoxy-6-phospho-D-gluconate. 6-Phospho-D-gluconate <=> 2-Dehydro-3-deoxy-6-phospho-D-gluconate + H2O (R02036, EC 4.2.1.12). Catalysed by phosphogluconate dehydratase: edd (SHK19_20735).
(4) 2-Dehydro-3-deoxy-6-phospho-D-gluconate <=> D-Glyceraldehyde 3-phosphate + Pyruvate (R05605, EC 4.1.2.14). Catalysed by 2-dehydro-3-deoxyphosphogluconate aldolase / (4S)-4-hydroxy-2-oxoglutarate aldolase: eda (SHK19_15385), eda (SHK19_20740).

[Reductive pentose phosphate cycle (Calvin cycle) (module M00165, partly present)]
(1) CO2 + D-Ribulose 1,5-bisphosphate <=> 3-Phospho-D-glycerate. Reaction R00024.
(2) 3-Phospho-D-glycerate <=> 3-Phospho-D-glyceroyl phosphate. ATP + 3-Phospho-D-glycerate <=> ADP + 3-Phospho-D-glyceroyl phosphate (R01512, EC 2.7.2.3). Catalysed by phosphoglycerate kinase: SHK19_12040.
(3) 3-Phospho-D-glyceroyl phosphate <=> D-Glyceraldehyde 3-phosphate. D-Glyceraldehyde 3-phosphate + Orthophosphate + NAD+ <=> 3-Phospho-D-glyceroyl phosphate + NADH + H+ (R01061, EC 1.2.1.12). Catalysed by glyceraldehyde 3-phosphate dehydrogenase (phosphorylating): gap (SHK19_12045).
(4) D-Glyceraldehyde 3-phosphate <=> Glycerone phosphate (R01015, EC 5.3.1.1). Catalysed by triosephosphate isomerase (TIM): tpiA (SHK19_12035).
(5) D-Glyceraldehyde 3-phosphate + Glycerone phosphate <=> D-Fructose 1,6-bisphosphate. D-Fructose 1,6-bisphosphate <=> Glycerone phosphate + D-Glyceraldehyde 3-phosphate (R01068, EC 4.1.2.13). Catalysed by fructose-bisphosphate aldolase, class II: fbaA (SHK19_19240).
(6) D-Fructose 1,6-bisphosphate <=> D-Fructose 6-phosphate. D-Fructose 1,6-bisphosphate + H2O <=> D-Fructose 6-phosphate + Orthophosphate (R00762, EC 3.1.3.11). Catalysed by fructose-1,6-bisphosphatase II: glpX (SHK19_17710).
(7) D-Fructose 6-phosphate + D-Glyceraldehyde 3-phosphate <=> D-Erythrose 4-phosphate + D-Xylulose 5-phosphate. Reaction R01067 (tkt), as in step 8 of module M00004.
(8) D-Erythrose 4-phosphate + Glycerone phosphate <=> Sedoheptulose 1,7-bisphosphate. Sedoheptulose 1,7-bisphosphate <=> Glycerone phosphate + D-Erythrose 4-phosphate (R01829, EC 4.1.2.13). Catalysed by fructose-bisphosphate aldolase, class II: fbaA.
(9) From the product of step 7: D-Erythrose 4-phosphate + D-Fructose 6-phosphate <=> Sedoheptulose 7-phosphate + D-Glyceraldehyde 3-phosphate. Reaction R08575 (tal), as in step 7 of module M00004.
(10) From the product of step 8: Sedoheptulose 1,7-bisphosphate <=> Sedoheptulose 7-phosphate. Reaction R01845.
(11) Sedoheptulose 7-phosphate + D-Glyceraldehyde 3-phosphate <=> D-Ribose 5-phosphate + D-Xylulose 5-phosphate. Reaction R01641 (tkt), as in step 6 of module M00004.
(12) D-Ribose 5-phosphate <=> D-Ribulose 5-phosphate. Reaction R01056 (SHK19_16575), as in step 5 of module M00004.
(13) From the product of step 11: D-Xylulose 5-phosphate <=> D-Ribulose 5-phosphate. Reaction R01529 (rpe), as in step 4 of module M00004.
(14) D-Ribulose 5-phosphate <=> D-Ribulose 1,5-bisphosphate. Reaction R01523.

[Reductive citrate cycle (Arnon-Buchanan cycle) (module M00173, partly present)]
(1) Acetyl-CoA <=> Pyruvate. 2 Reduced ferredoxin + Acetyl-CoA + CO2 + 2 H+ <=> 2 Oxidized ferredoxin + Pyruvate + CoA (R01196, EC 1.2.7.11). Catalysed by 2-oxoglutarate/2-oxoacid ferredoxin oxidoreductase subunit alpha: SHK19_02000; 2-oxoglutarate/2-oxoacid ferredoxin oxidoreductase subunit beta: SHK19_01995.
(2) Pyruvate <=> Phosphoenolpyruvate. Reaction R00199 or R00206.
(3) Phosphoenolpyruvate <=> Oxaloacetate. Reaction R00345.
  Alternative to steps 2-3: Pyruvate <=> Oxaloacetate. ATP + Pyruvate + HCO3- <=> ADP + Orthophosphate + Oxaloacetate (R00344, EC 6.4.1.1). Catalysed by pyruvate carboxylase: SHK19_16375.
(4) Oxaloacetate <=> (S)-Malate. (S)-Malate + NAD+ <=> Oxaloacetate + NADH + H+ (R00342, EC 1.1.1.37). Catalysed by malate dehydrogenase: SHK19_17060.
(5) (S)-Malate <=> Fumarate. (S)-Malate <=> Fumarate + H2O (R01082, EC 4.2.1.2). Catalysed by fumarate hydratase, class I: SHK19_17775; fumarate hydratase, class II: SHK19_17835.
(6) Fumarate <=> Succinate. Quinone + Succinate <=> Hydroquinone + Fumarate (R02164, EC 1.3.5.1). Catalysed by succinate dehydrogenase flavoprotein subunit: SHK19_16940, SHK19_16955; succinate dehydrogenase iron-sulfur subunit: SHK19_16935, SHK19_16960; succinate dehydrogenase flavoprotein subunit: frdA (SHK19_21755); succinate dehydrogenase iron-sulfur subunit: SHK19_21750; succinate dehydrogenase subunit D: frdD (SHK19_21740).
(7) Succinate <=> Succinyl-CoA. ATP + Succinate + CoA <=> ADP + Orthophosphate + Succinyl-CoA (R00405, EC 6.2.1.5). Catalysed by succinyl-CoA synthetase alpha subunit: sucD (SHK19_17110); succinyl-CoA synthetase beta subunit: sucC (SHK19_17115).
(8) Succinyl-CoA <=> 2-Oxoglutarate. 2 Reduced ferredoxin + Succinyl-CoA + CO2 + 2 H+ <=> 2 Oxidized ferredoxin + 2-Oxoglutarate + CoA (R01197, EC 1.2.7.11, 1.2.7.3). Catalysed by 2-oxoglutarate/2-oxoacid ferredoxin oxidoreductase subunit alpha: SHK19_02000; 2-oxoglutarate/2-oxoacid ferredoxin oxidoreductase subunit beta: SHK19_01995.
(9) 2-Oxoglutarate <=> Isocitrate. Isocitrate + NADP+ <=> 2-Oxoglutarate + CO2 + NADPH + H+ (R00267, EC 1.1.1.42). Catalysed by isocitrate dehydrogenase: SHK19_17045.
(10) Isocitrate <=> cis-Aconitate. Isocitrate <=> cis-Aconitate + H2O (R01900, EC 4.2.1.3). Catalysed by aconitate hydratase A / 2-methylisocitrate dehydratase: SHK19_13065.
(11) cis-Aconitate <=> Citrate. Citrate <=> cis-Aconitate + H2O (R01325, EC 4.2.1.3). Catalysed by aconitate hydratase A / 2-methylisocitrate dehydratase: SHK19_13065.
(12) Citrate <=> (3S)-Citryl-CoA. Reaction R01322.
(13) (3S)-Citryl-CoA <=> Oxaloacetate + Acetyl-CoA. Reaction R00354.

[Ethylmalonyl pathway (module M00373, partly present)]
(1) Acetyl-CoA <=> Acetoacetyl-CoA. 2 Acetyl-CoA <=> CoA + Acetoacetyl-CoA (R00238, EC 2.3.1.16, 2.3.1.9). Catalysed by acetyl-CoA C-acetyltransferase: SHK19_00365, SHK19_05900, SHK19_12290, SHK19_12985, SHK19_14390; acetyl-CoA acyltransferase: SHK19_12340, SHK19_12415.
(2) Acetoacetyl-CoA <=> (R)-3-Hydroxybutanoyl-CoA. Reaction R01977.
(3) (R)-3-Hydroxybutanoyl-CoA <=> Crotonoyl-CoA. Reaction R03027.
(4) Crotonoyl-CoA <=> (2S)-Ethylmalonyl-CoA. Reaction R09291.
(5) (2S)-Ethylmalonyl-CoA <=> (2R)-Ethylmalonyl-CoA (R09979, EC 5.1.99.1). Catalysed by methylmalonyl-CoA/ethylmalonyl-CoA epimerase: mce (SHK19_14395).
(6) (2R)-Ethylmalonyl-CoA <=> (2S)-Methylsuccinyl-CoA (R09292, EC 5.4.99.63). Catalysed by ethylmalonyl-CoA mutase: SHK19_14535.
(7) (2S)-Methylsuccinyl-CoA <=> 2-Methylfumaryl-CoA. Reaction R09293.
(8) 2-Methylfumaryl-CoA <=> L-erythro-3-Methylmalyl-CoA. L-erythro-3-Methylmalyl-CoA <=> 2-Methylfumaryl-CoA + H2O (R05076, EC 4.2.1.148). Catalysed by 2-methylfumaryl-CoA hydratase: SHK19_06135.
(9) L-erythro-3-Methylmalyl-CoA <=> Propanoyl-CoA + Glyoxylate. Propanoyl-CoA + Glyoxylate <=> L-erythro-3-Methylmalyl-CoA (R00934, EC 4.1.3.24). Catalysed by malyl-CoA/(S)-citramalyl-CoA lyase: SHK19_19515.
(10) Glyoxylate <=> L-Malyl-CoA. L-Malyl-CoA <=> Acetyl-CoA + Glyoxylate (R00473, EC 4.1.3.24). Catalysed by malyl-CoA/(S)-citramalyl-CoA lyase: SHK19_19515.
(11) L-Malyl-CoA <=> (S)-Malate. Reaction R10612.
(12) From the product of step 9: Propanoyl-CoA <=> (S)-Methylmalonyl-CoA. ATP + Propanoyl-CoA + HCO3- <=> ADP + Orthophosphate + (S)-Methylmalonyl-CoA (R01859, EC 6.4.1.3). Catalysed by acetyl-CoA/propionyl-CoA/long-chain acyl-CoA carboxylase, biotin carboxylase, biotin carboxyl carrier protein: SHK19_16350; acetyl-CoA/propionyl-CoA carboxylase carboxyl transferase subunit: SHK19_08755; propionyl-CoA/long-chain acyl-CoA carboxylase carboxyl transferase subunit: SHK19_16290.
(13) (S)-Methylmalonyl-CoA <=> (R)-Methylmalonyl-CoA. (R)-Methylmalonyl-CoA <=> (S)-Methylmalonyl-CoA (R02765, EC 5.1.99.1). Catalysed by methylmalonyl-CoA/ethylmalonyl-CoA epimerase: mce.
(14) (R)-Methylmalonyl-CoA <=> Succinyl-CoA (R00833, EC 5.4.99.2). Catalysed by methylmalonyl-CoA mutase: scpA (SHK19_16830), SHK19_16835.

[Phenylacetate degradation, phenylaxetate => acetyl-CoA/succinyl-CoA (module M00878, partly present)]
(1) Phenylacetic acid <=> Phenylacetyl-CoA. ATP + Phenylacetic acid + CoA <=> AMP + Diphosphate + Phenylacetyl-CoA (R02539, EC 6.2.1.30). Catalysed by phenylacetate-CoA ligase: paaK (SHK19_04850).
(2) Phenylacetyl-CoA <=> 2-(1,2-Epoxy-1,2-dihydrophenyl)acetyl-CoA. Phenylacetyl-CoA + Oxygen + NADPH + H+ <=> 2-(1,2-Epoxy-1,2-dihydrophenyl)acetyl-CoA + H2O + NADP+ (R09838, EC 1.14.13.149). Catalysed by ring-1,2-phenylacetyl-CoA epoxidase subunit PaaA: paaA (SHK19_04900); ring-1,2-phenylacetyl-CoA epoxidase subunit PaaB: paaB (SHK19_04905); ring-1,2-phenylacetyl-CoA epoxidase subunit PaaC: paaC (SHK19_04910); ring-1,2-phenylacetyl-CoA epoxidase subunit PaaD: paaD (SHK19_04915); ring-1,2-phenylacetyl-CoA epoxidase subunit PaaE: paaE (SHK19_04920).
(3) 2-(1,2-Epoxy-1,2-dihydrophenyl)acetyl-CoA <=> 2-Oxepin-2(3H)-ylideneacetyl-CoA (R09837, EC 5.3.3.18). Catalysed by 2-(1,2-epoxy-1,2-dihydrophenyl)acetyl-CoA isomerase: SHK19_01360, SHK19_04945.
(4) 2-Oxepin-2(3H)-ylideneacetyl-CoA <=> 3-Oxo-5,6-dehydrosuberyl-CoA semialdehyde. 2-Oxepin-2(3H)-ylideneacetyl-CoA + H2O <=> 3-Oxo-5,6-dehydrosuberyl-CoA semialdehyde (R09836, EC 3.3.2.12). Catalysed by oxepin-CoA hydrolase / 3-oxo-5,6-dehydrosuberyl-CoA semialdehyde dehydrogenase: paaZ (SHK19_04895).
(5) 3-Oxo-5,6-dehydrosuberyl-CoA semialdehyde <=> 3-Oxo-5,6-dehydrosuberyl-CoA. 3-Oxo-5,6-dehydrosuberyl-CoA semialdehyde + NADP+ + H2O <=> 3-Oxo-5,6-dehydrosuberyl-CoA + NADPH + H+ (R09820, EC 1.2.1.91). Catalysed by oxepin-CoA hydrolase / 3-oxo-5,6-dehydrosuberyl-CoA semialdehyde dehydrogenase: paaZ.
(6) 3-Oxo-5,6-dehydrosuberyl-CoA <=> 5-Carboxy-2-pentenoyl-CoA. 3-Oxo-5,6-dehydrosuberyl-CoA + CoA <=> 5-Carboxy-2-pentenoyl-CoA + Acetyl-CoA (R09839, EC 2.3.1.223). Catalysed by 2-(1,2-epoxy-1,2-dihydrophenyl)acetyl-CoA isomerase: SHK19_01360, SHK19_04945.
(7) 5-Carboxy-2-pentenoyl-CoA <=> (3S)-3-Hydroxyadipyl-CoA. 5-Carboxy-2-pentenoyl-CoA + H2O <=> (3S)-3-Hydroxyadipyl-CoA (R06942, EC 4.2.1.17). Catalysed by enoyl-CoA hydratase: SHK19_07955, SHK19_12295, SHK19_15775; 3-hydroxyacyl-CoA dehydrogenase / enoyl-CoA hydratase / 3-hydroxybutyryl-CoA epimerase: SHK19_00370.
(8) (3S)-3-Hydroxyadipyl-CoA <=> 3-Oxoadipyl-CoA. (3S)-3-Hydroxyadipyl-CoA + NAD+ <=> 3-Oxoadipyl-CoA + NADH + H+ (R06941, EC 1.1.1.157, 1.1.1.35). Catalysed by 3-hydroxybutyryl-CoA dehydrogenase: SHK19_04790, SHK19_04935, SHK19_14480; 3-hydroxyacyl-CoA dehydrogenase / enoyl-CoA hydratase / 3-hydroxybutyryl-CoA epimerase: SHK19_00370.
(9) 3-Oxoadipyl-CoA <=> Succinyl-CoA. Succinyl-CoA + Acetyl-CoA <=> CoA + 3-Oxoadipyl-CoA (R00829, EC 2.3.1.16). Catalysed by acetyl-CoA acyltransferase: SHK19_12340, SHK19_12415.

[F420 biosynthesis, archaea (module M00378, partly present)]
(1) 5-Amino-6-(1-D-ribitylamino)uracil <=> 5-Amino-5-(4-hydroxybenzyl)-6-(D-ribitylimino)-5,6-dihydrouracil. 5-Amino-6-(1-D-ribitylamino)uracil + L-Tyrosine + S-Adenosyl-L-methionine <=> 5-Amino-5-(4-hydroxybenzyl)-6-(D-ribitylimino)-5,6-dihydrouracil + Iminoglycine + L-Methionine + 5'-Deoxyadenosine (R12161, EC 2.5.1.147). Catalysed by FO synthase: SHK19_17210.
(2) 5-Amino-5-(4-hydroxybenzyl)-6-(D-ribitylimino)-5,6-dihydrouracil <=> 7,8-Didemethyl-8-hydroxy-5-deazariboflavin. 5-Amino-5-(4-hydroxybenzyl)-6-(D-ribitylimino)-5,6-dihydrouracil + S-Adenosyl-L-methionine <=> 7,8-Didemethyl-8-hydroxy-5-deazariboflavin + Ammonia + L-Methionine + 5'-Deoxyadenosine (R12162, EC 4.3.1.32). Catalysed by FO synthase: SHK19_17210.
(3) New starting compound: (2S)-2-Phospholactate <=> (2S)-Lactyl-2-diphospho-5'-guanosine. (2S)-2-Phospholactate + GTP <=> (2S)-Lactyl-2-diphospho-5'-guanosine + Diphosphate (R09397, EC 2.7.7.68). Catalysed by 2-phospho-L-lactate/phosphoenolpyruvate guanylyltransferase: cofC (SHK19_07435).
(4) (2S)-Lactyl-2-diphospho-5'-guanosine + 7,8-Didemethyl-8-hydroxy-5-deazariboflavin <=> Coenzyme F420-0. 7,8-Didemethyl-8-hydroxy-5-deazariboflavin + (2S)-Lactyl-2-diphospho-5'-guanosine <=> Coenzyme F420-0 + GMP (R09398, EC 2.7.8.28). Catalysed by LPPG:FO 2-phospho-L-lactate transferase: cofD (SHK19_16045).
(5) Coenzyme F420-0 <=> Coenzyme F420-1. Coenzyme F420-0 + GTP + L-Glutamate <=> Coenzyme F420-1 + GDP + Orthophosphate (R09399, EC 6.3.2.31). Catalysed by dehydro coenzyme F420 reductase / coenzyme F420-0:L-glutamate ligase / coenzyme F420-1:gamma-L-glutamate ligase: SHK19_16050.
(6) Coenzyme F420-1 <=> Coenzyme F420. Coenzyme F420-1 + GTP + L-Glutamate <=> Coenzyme F420 + GDP + Orthophosphate (R09400, EC 6.3.2.34). Catalysed by dehydro coenzyme F420 reductase / coenzyme F420-0:L-glutamate ligase / coenzyme F420-1:gamma-L-glutamate ligase: SHK19_16050.

[Assimilatory sulfate reduction, sulfate => H2S (module M00176, partly present)]
(1) Sulfate <=> Adenylyl sulfate. ATP + Sulfate <=> Diphosphate + Adenylyl sulfate (R00529, EC 2.7.7.4). Catalysed by sulfate adenylyltransferase subunit 1: SHK19_18375; sulfate adenylyltransferase subunit 2: cysD (SHK19_18370).
(2) Adenylyl sulfate <=> 3'-Phosphoadenylyl sulfate. Reaction R00509.
(3) 3'-Phosphoadenylyl sulfate <=> Sulfite. Thioredoxin + 3'-Phosphoadenylyl sulfate <=> Thioredoxin disulfide + Sulfite + Adenosine 3',5'-bisphosphate (R02021, EC 1.8.4.8). Catalysed by phosphoadenosine phosphosulfate reductase: SHK19_10025.
(4) Sulfite <=> Hydrogen sulfide. Hydrogen sulfide + 6 Oxidized ferredoxin + 3 H2O <=> Sulfite + 6 Reduced ferredoxin + 6 H+ (R00859, EC 1.8.7.1). Catalysed by sulfite reductase (ferredoxin): SHK19_10035.

[Further reactions]
  Acetyl-CoA <=> Malonyl-CoA. ATP + Acetyl-CoA + HCO3- <=> ADP + Orthophosphate + Malonyl-CoA (R00742, EC 6.4.1.2). Catalysed by acetyl-CoA/propionyl-CoA/long-chain acyl-CoA carboxylase, biotin carboxylase, biotin carboxyl carrier protein: SHK19_16350; acetyl-CoA/propionyl-CoA carboxylase carboxyl transferase subunit: SHK19_08755.
  3-Hydroxypropionyl-CoA <=> Propenoyl-CoA. 3-Hydroxypropionyl-CoA <=> Propenoyl-CoA + H2O (R03045, EC 4.2.1.17). Catalysed by enoyl-CoA hydratase: SHK19_07955, SHK19_12295, SHK19_15775; 3-hydroxyacyl-CoA dehydrogenase / enoyl-CoA hydratase / 3-hydroxybutyryl-CoA epimerase: SHK19_00370.
  (3S)-Citramalyl-CoA <=> Acetyl-CoA + Pyruvate (R00237, EC 4.1.3.25). Catalysed by malyl-CoA/(S)-citramalyl-CoA lyase: SHK19_19515.
  Crotonoyl-CoA <=> (S)-3-Hydroxybutanoyl-CoA. (S)-3-Hydroxybutanoyl-CoA <=> Crotonoyl-CoA + H2O (R03026, EC 4.2.1.17). Catalysed by enoyl-CoA hydratase: SHK19_07955, SHK19_12295, SHK19_15775; 3-hydroxyacyl-CoA dehydrogenase / enoyl-CoA hydratase / 3-hydroxybutyryl-CoA epimerase: SHK19_00370.
  (S)-3-Hydroxybutanoyl-CoA <=> Acetoacetyl-CoA. (S)-3-Hydroxybutanoyl-CoA + NAD+ <=> Acetoacetyl-CoA + NADH + H+ (R01975, EC 1.1.1.35). Catalysed by 3-hydroxyacyl-CoA dehydrogenase / enoyl-CoA hydratase / 3-hydroxybutyryl-CoA epimerase: SHK19_00370.
  2-Hydroxymuconate <=> gamma-Oxalocrotonate (R03966, EC 5.3.2.6). Catalysed by 4-oxalocrotonate tautomerase: SHK19_12410, SHK19_15370.
  2-Hydroxy-2,4-pentadienoate <=> 4-Hydroxy-2-oxopentanoate. 2-Hydroxy-2,4-pentadienoate + H2O <=> 4-Hydroxy-2-oxopentanoate (R02601, EC 4.2.1.80). Catalysed by 2-keto-4-pentenoate hydratase: SHK19_12550.
  4-Hydroxy-2-oxopentanoate <=> Pyruvate + Acetaldehyde. Acetaldehyde + Pyruvate <=> 4-Hydroxy-2-oxopentanoate (R00750, EC 4.1.3.39). Catalysed by 4-hydroxy 2-oxovalerate aldolase: dmpG (SHK19_12540), dmpG (SHK19_15670).
  Acetaldehyde <=> Acetyl-CoA. Acetaldehyde + CoA + NAD+ <=> Acetyl-CoA + NADH + H+ (R00228, EC 1.2.1.10). Catalysed by acetaldehyde dehydrogenase / alcohol dehydrogenase: SHK19_11000; acetaldehyde dehydrogenase: SHK19_12545.
  2-Hydroxy-5-methyl-cis,cis-muconate <=> 2-Oxo-5-methyl-cis-muconate (R05389, EC 5.3.2.6). Catalysed by 4-oxalocrotonate tautomerase: SHK19_12410, SHK19_15370.
  Oxaloacetate + Acetyl-CoA <=> Citrate. Citrate + CoA <=> Acetyl-CoA + H2O + Oxaloacetate (R00351, EC 2.3.3.1). Catalysed by citrate synthase: SHK19_02455, SHK19_17590.
  Isocitrate <=> Oxalosuccinate. Isocitrate + NADP+ <=> Oxalosuccinate + NADPH + H+ (R01899, EC 1.1.1.42). Catalysed by isocitrate dehydrogenase: SHK19_17045.
  Oxalosuccinate <=> 2-Oxoglutarate. Oxalosuccinate <=> 2-Oxoglutarate + CO2 (R00268, EC 1.1.1.42). Catalysed by isocitrate dehydrogenase: SHK19_17045.
  2-Oxoglutarate <=> L-Glutamate. L-Glutamate + NADP+ + H2O <=> 2-Oxoglutarate + Ammonia + NADPH + H+ (R00248, EC 1.4.1.13). Catalysed by glutamate synthase (NADPH) large chain: gltB (SHK19_13415); glutamate synthase (NADPH) small chain: SHK19_13410.
  5-Aminopentanoate <=> 5-Oxopentanoate. 5-Aminopentanoate + 2-Oxoglutarate <=> 5-Oxopentanoate + L-Glutamate (R02274, EC 2.6.1.48). Catalysed by 4-aminobutyrate aminotransferase / (S)-3-amino-2-methylpropionate transaminase / 5-aminovalerate transaminase: gabT (SHK19_02745).
  5-Oxopentanoate <=> Glutarate. 5-Oxopentanoate + NAD+ + H2O <=> Glutarate + NADH + H+ (R02401, EC 1.2.1.20). Catalysed by succinate-semialdehyde dehydrogenase / glutarate-semialdehyde dehydrogenase: SHK19_02740, SHK19_02755, SHK19_03990, SHK19_17305, SHK19_21315.
  (S)-2-Hydroxyglutarate <=> 2-Oxoglutarate. (S)-2-Hydroxyglutarate + Quinone <=> 2-Oxoglutarate + Hydroquinone (R12217, EC 1.1.5.13). Catalysed by (S)-2-hydroxyglutarate dehydrogenase: lhgO (SHK19_15905).
  L-Lysine <=> D-Lysine (R00460, EC 5.1.1.10). Catalysed by amino-acid racemase: SHK19_18240.
  Glycine <=> L-Serine. 5,10-Methylenetetrahydrofolate + Glycine + H2O <=> Tetrahydrofolate + L-Serine (R00945, EC 2.1.2.1). Catalysed by glycine hydroxymethyltransferase: glyA (SHK19_05115), SHK19_10040.
  D-Glycerate <=> 2-Phospho-D-glycerate. D-Glycerate + ATP <=> 2-Phospho-D-glycerate + ADP (R08572, EC 2.7.1.165). Catalysed by glycerate 2-kinase: SHK19_03120, SHK19_14105.
  2-Phospho-D-glycerate <=> Phosphoenolpyruvate. 2-Phospho-D-glycerate <=> Phosphoenolpyruvate + H2O (R00658, EC 4.2.1.11). Catalysed by enolase 1/2/3: eno (SHK19_06205).
  trans-Cinnamate <=> cis-3-(3-Carboxyethenyl)-3,5-cyclohexadiene-1,2-diol. trans-Cinnamate + Oxygen + NADH + H+ <=> cis-3-(3-Carboxyethenyl)-3,5-cyclohexadiene-1,2-diol + NAD+ (R06783, EC 1.14.12.19). Catalysed by 3-phenylpropionate/trans-cinnamate dioxygenase ferredoxin reductase component: SHK19_02660; 3-phenylpropionate/trans-cinnamate dioxygenase ferredoxin component: SHK19_11915.
  4-Methylbenzyl alcohol <=> p-Tolualdehyde. 4-Methylbenzyl alcohol + NAD+ <=> p-Tolualdehyde + NADH + H+ (R05282, EC 1.1.1.90). Catalysed by aryl-alcohol dehydrogenase: SHK19_14100.
  2-Methylbenzyl alcohol <=> 2-Methylbenzaldehyde. 2-Methylbenzyl alcohol + NAD+ <=> 2-Methylbenzaldehyde + NADH + H+ (R05348, EC 1.1.1.90). Catalysed by aryl-alcohol dehydrogenase: SHK19_14100.
  3-Methylbenzyl alcohol <=> 3-Methylbenzaldehyde. 3-Methylbenzyl alcohol + NAD+ <=> 3-Methylbenzaldehyde + NADH + H+ (R05347, EC 1.1.1.90). Catalysed by aryl-alcohol dehydrogenase: SHK19_14100.
  5,10-Methylenetetrahydromethanopterin <=> 5-Methyl-5,6,7,8-tetrahydromethanopterin. 5,10-Methylenetetrahydromethanopterin + Reduced coenzyme F420 <=> 5-Methyl-5,6,7,8-tetrahydromethanopterin + Coenzyme F420 (R04464, EC 1.5.98.2). Catalysed by 5,10-methylenetetrahydromethanopterin reductase: SHK19_16410.
  Coenzyme M 7-mercaptoheptanoylthreonine-phosphate heterodisulfide <=> Coenzyme B + Coenzyme M. Coenzyme M 7-mercaptoheptanoylthreonine-phosphate heterodisulfide + Dihydromethanophenazine <=> Coenzyme B + Coenzyme M + Methanophenazine (R04540, EC 1.8.98.1). Catalysed by heterodisulfide reductase subunit D: SHK19_16395.
  4-Methylaminobutyrate <=> Succinate semialdehyde. 4-Methylaminobutyrate + Oxygen + H2O <=> Succinate semialdehyde + Methylamine + Hydrogen peroxide (R10101, EC 1.5.3.21). Catalysed by 4-methylaminobutanoate oxidase (methylamine-forming): SHK19_19920.
  Acetate <=> Acetyl-CoA. ATP + Acetate + CoA <=> AMP + Diphosphate + Acetyl-CoA (R00235, EC 6.2.1.1). Catalysed by acetyl-CoA synthetase: acs (SHK19_00795).
  10-Formyltetrahydrofolate <=> 5,10-Methenyltetrahydrofolate. 5,10-Methenyltetrahydrofolate + H2O <=> 10-Formyltetrahydrofolate + H+ (R01655, EC 3.5.4.9). Catalysed by methylenetetrahydrofolate dehydrogenase (NADP+) / methenyltetrahydrofolate cyclohydrolase: SHK19_05070, SHK19_17070.
  5,10-Methenyltetrahydrofolate <=> 5,10-Methylenetetrahydrofolate. 5,10-Methylenetetrahydrofolate + NADP+ <=> 5,10-Methenyltetrahydrofolate + NADPH (R01220, EC 1.5.1.5). Catalysed by methylenetetrahydrofolate dehydrogenase (NADP+) / methenyltetrahydrofolate cyclohydrolase: SHK19_05070, SHK19_17070.
  5,10-Methylenetetrahydrofolate <=> 5-Methyltetrahydrofolate. 5-Methyltetrahydrofolate + NAD+ <=> 5,10-Methylenetetrahydrofolate + NADH + H+ (R07168, EC 1.5.1.54). Catalysed by methylenetetrahydrofolate reductase (NADH): SHK19_05080, metF (SHK19_13770).
  L-Lysine <=> Cadaverine. L-Lysine <=> Cadaverine + CO2 (R00462, EC 4.1.1.18). Catalysed by lysine decarboxylase: SHK19_00810.
  (2R)-O-Phospho-3-sulfolactate <=> (2R)-3-Sulfolactate. (2R)-O-Phospho-3-sulfolactate + H2O <=> (2R)-3-Sulfolactate + Orthophosphate (R05789, EC 3.1.3.71). Catalysed by 2-phosphosulfolactate phosphatase: SHK19_21180.
  (2R)-3-Sulfolactate <=> 3-Sulfopyruvate. (2R)-3-Sulfolactate + NAD+ <=> 3-Sulfopyruvate + NADH + H+ (R07136, EC 1.1.1.37). Catalysed by malate dehydrogenase: SHK19_17060.
  L-Aspartate <=> 4-Phospho-L-aspartate. ATP + L-Aspartate <=> ADP + 4-Phospho-L-aspartate (R00480, EC 2.7.2.4). Catalysed by aspartate kinase: SHK19_01215.
  4-Phospho-L-aspartate <=> L-Aspartate 4-semialdehyde. L-Aspartate 4-semialdehyde + Orthophosphate + NADP+ <=> 4-Phospho-L-aspartate + NADPH + H+ (R02291, EC 1.2.1.11). Catalysed by aspartate-semialdehyde dehydrogenase: SHK19_01220.
  L-Ribulose 5-phosphate <=> D-Xylulose 5-phosphate (R05850, EC 5.1.3.4). Catalysed by L-ribulose-5-phosphate 4-epimerase: SHK19_20670.
  2-Dehydro-3-deoxy-D-gluconate <=> 2-Dehydro-3-deoxy-6-phospho-D-gluconate. ATP + 2-Dehydro-3-deoxy-D-gluconate <=> ADP + 2-Dehydro-3-deoxy-6-phospho-D-gluconate (R01541, EC 2.7.1.45). Catalysed by 2-dehydro-3-deoxygluconokinase: SHK19_15380.
  3-Oxopropanoate <=> Acetyl-CoA. 3-Oxopropanoate + CoA + NAD+ <=> Acetyl-CoA + CO2 + NADH + H+ (R00705, EC 1.2.1.18, 1.2.1.27). Catalysed by malonate-semialdehyde dehydrogenase (acetylating) / methylmalonate-semialdehyde dehydrogenase: SHK19_00430.
  3-Oxopropanoate <=> Acetyl-CoA. 3-Oxopropanoate + CoA + NADP+ <=> Acetyl-CoA + CO2 + NADPH + H+ (R00706, EC 1.2.1.18). Catalysed by malonate-semialdehyde dehydrogenase (acetylating) / methylmalonate-semialdehyde dehydrogenase: SHK19_00430.
  D-Fructose 6-phosphate <=> D-Fructose 1,6-bisphosphate. ATP + D-Fructose 6-phosphate <=> ADP + D-Fructose 1,6-bisphosphate (R00756, EC 2.7.1.11). Catalysed by ATP-dependent phosphofructokinase / diphosphate-dependent phosphofructokinase: SHK19_13845.
  Benzyl alcohol <=> Benzaldehyde. Benzyl alcohol + NAD+ <=> Benzaldehyde + NADH + H+ (R01763, EC 1.1.1.90). Catalysed by aryl-alcohol dehydrogenase: SHK19_14100.
  Nitrite <=> Ammonia. Ammonia + 3 NAD+ + 2 H2O <=> Nitrite + 3 NADH + 3 H+ (R00787, EC 1.7.1.15, 1.7.1.4). Catalysed by nitrite reductase (NADH) large subunit: nirB (SHK19_00875); nitrite reductase (NADH) small subunit: nirD (SHK19_00880), nirD (SHK19_18170); nitrite reductase [NAD(P)H] large subunit: SHK19_00870.
  Nitrite <=> Ammonia. Ammonia + 3 NADP+ + 2 H2O <=> Nitrite + 3 NADPH + 3 H+ (R00789, EC 1.7.1.4). Catalysed by nitrite reductase [NAD(P)H] large subunit: SHK19_00870.
  (Z)-But-2-ene-1,2,3-tricarboxylate <=> (2S,3R)-3-Hydroxybutane-1,2,3-tricarboxylate. (2S,3R)-3-Hydroxybutane-1,2,3-tricarboxylate <=> (Z)-But-2-ene-1,2,3-tricarboxylate + H2O (R04425, EC 4.2.1.99). Catalysed by aconitate hydratase A / 2-methylisocitrate dehydratase: SHK19_13065.
  Acetaldehyde <=> Acetate. Acetaldehyde + NAD+ + H2O <=> Acetate + NADH + H+ (R00710, EC 1.2.1.3). Catalysed by aldehyde dehydrogenase (NAD+): SHK19_09525, SHK19_12755, SHK19_15115, SHK19_16665, SHK19_17320.
  Glycolate <=> Glyoxylate. Glycolate + Oxygen <=> Glyoxylate + Hydrogen peroxide (R00475, EC 1.1.3.15). Catalysed by glycolate dehydrogenase FAD-linked subunit: SHK19_10455, SHK19_16400.
  Glycolate <=> Glyoxylate. Glycolate + Acceptor <=> Glyoxylate + Reduced acceptor (R00476, EC 1.1.99.14). Catalysed by glycolate dehydrogenase FAD-linked subunit: SHK19_10455, SHK19_16400.
  Fumarate + Acetoacetate <=> 4-Fumarylacetoacetate. Acetoacetate + Fumarate <=> 4-Fumarylacetoacetate + H2O (R01364, EC 3.7.1.2). Catalysed by fumarylacetoacetase: SHK19_21625.
  (S)-Malate <=> Glyoxylate. (S)-Malate + CoA <=> Acetyl-CoA + H2O + Glyoxylate (R00472, EC 2.3.3.9). Catalysed by malate synthase: SHK19_04480.
  Pyruvate <=> Phosphoenolpyruvate. ATP + Pyruvate <=> ADP + Phosphoenolpyruvate (R00200, EC 2.7.1.40). Catalysed by pyruvate kinase: pyk (SHK19_13405).
  Phosphoenolpyruvate <=> Enolpyruvoyl-2-diphospho-5'-guanosine. Phosphoenolpyruvate + GTP <=> Enolpyruvoyl-2-diphospho-5'-guanosine + Diphosphate (R12646, EC 2.7.7.105). Catalysed by 2-phospho-L-lactate/phosphoenolpyruvate guanylyltransferase: cofC.
  Enolpyruvoyl-2-diphospho-5'-guanosine + 7,8-Didemethyl-8-hydroxy-5-deazariboflavin <=> Dehydro coenzyme F420-0. Enolpyruvoyl-2-diphospho-5'-guanosine + 7,8-Didemethyl-8-hydroxy-5-deazariboflavin <=> GMP + Dehydro coenzyme F420-0 (R12648, EC 2.7.8.28). Catalysed by LPPG:FO 2-phospho-L-lactate transferase: cofD.
  Dehydro coenzyme F420-0 <=> Coenzyme F420-0. Coenzyme F420-0 + FMN <=> Dehydro coenzyme F420-0 + Reduced FMN (R12720, EC 1.3.8.17). Catalysed by dehydro coenzyme F420 reductase / coenzyme F420-0:L-glutamate ligase / coenzyme F420-1:gamma-L-glutamate ligase: SHK19_16050.
  Pyruvate <=> Acetyl-CoA. Pyruvate + CoA + NAD+ <=> Acetyl-CoA + CO2 + NADH + H+ (R00209, EC 1.2.1.104). Catalysed by pyruvate dehydrogenase E1 component: aceE (SHK19_08790); dihydrolipoyl dehydrogenase: lpdA (SHK19_09635), lpdA (SHK19_16590); pyruvate dehydrogenase E2 component (dihydrolipoyllysine-residue acetyltransferase): sucB (SHK19_09630).
  Succinate semialdehyde <=> Succinate. Succinate semialdehyde + NAD+ + H2O <=> Succinate + NADH + H+ (R00713, EC 1.2.1.16). Catalysed by succinate-semialdehyde dehydrogenase / glutarate-semialdehyde dehydrogenase: SHK19_02740, SHK19_02755, SHK19_03990, SHK19_17305, SHK19_21315.
